One subsystem of AGORA 1.03 Clostridium difficile NAP07, a genome-scale metabolic model of Clostridium difficile NAP07: 3 reactions and 1 gene.

1. Aminobutyraldehyde Dehydrogenase, EC 1.2.1.-, 1.2.1.19, 1.2.1.3
   4-Aminobutanal + Water + Nicotinamide adenine dinucleotide -> 4-Aminobutanoate + 2 proton + Nicotinamide adenine dinucleotide - reduced  (cytosol)
   Genes: 525258.3.peg.1857

2. 4-Aminobutyraldehyde:nad[c]+ oxidoreductase
   4-Aminobutanal + Water + Nicotinamide adenine dinucleotide phosphate <-> 4-Aminobutanoate + 2 proton + Nicotinamide adenine dinucleotide phosphate - reduced  (cytosol)
   Genes: 525258.3.peg.1857

3. 3-Aminopropanoate:2-oxoglutarate aminotransferase, irreversible
   L-glutamate(1-) + 3-oxopropanoate -> 2-Oxoglutarate + beta-alanine  (cytosol)

Subsystem: beta-Alanine metabolism